1953132.0 (lanl/friendlyNets): Phenylalanine, tyrosine and tryptophan biosynthesis
Organism: Armatimonadetes bacterium UBA5352
18 reactions and 17 genes.
The model file names no subsystems; reactions are grouped by the subsystem or pathway that their identifiers have in BiGG, VMH, KEGG or MetaCyc, so a group may be only a fragment of its pathway.

1. Phosphoenolpyruvate:D-erythrose-4-phosphate C-(1-carboxyvinyl)transferase (phosphate hydrolysing, 2-carboxy-2-oxoethyl-forming) (rxn01332_c0), EC 2.5.1.54, 4.1.2.15
   H2O + Phosphoenolpyruvate + D-Erythrose4-phosphate => Phosphate + DAHP  (cytosol)
   Genes: MCX8053012.1 or MCX8052763.1 or MCX8053833.1

2. 2-Dehydro-3-deoxy-D-arabino-heptonate 7-phosphate phosphate-lyase (cyclyzing) (rxn02212_c0), EC 4.2.3.4
   DAHP => 5-Dehydroquinate + Phosphate  (cytosol)
   Genes: MCX8053426.1

3. 3-Dehydroquinate hydro-lyase (rxn02213_c0), EC 4.2.1.10
   5-Dehydroquinate => 3-Dehydroshikimate + H2O  (cytosol)
   Genes: MCX8053850.1

4. Shikimate:NADP+ 3-oxidoreductase (rxn01740_c0), EC 1.1.1.25, 1.1.1.282
   NADPH + H+ + 3-Dehydroshikimate => NADP + Shikimate  (cytosol)

5. ATP:shikimate 3-phosphotransferase (rxn01739_c0), EC 2.7.1.71
   Shikimate + ATP => ADP + H+ + 3-phosphoshikimate  (cytosol)

6. Phosphoenolpyruvate:3-phosphoshikimate 5-O-(1-carboxyvinyl)-transferase (rxn02476_c0), EC 2.5.1.19
   3-phosphoshikimate + Phosphoenolpyruvate <=> Phosphate + 5-O--1-Carboxyvinyl-3-phosphoshikimate  (cytosol)
   Genes: MCX8052446.1

7. 5-O-(1-Carboxyvinyl)-3-phosphoshikimate phosphate-lyase (chorismate-forming) (rxn01255_c0), EC 4.2.3.5
   5-O--1-Carboxyvinyl-3-phosphoshikimate => Phosphate + Chorismate  (cytosol)
   Genes: MCX8052445.1 or MCX8052433.1

8. Chorismate pyruvate-lyase (amino-accepting) (rxn00727_c0), EC 4.1.3.27
   L-Glutamine + Chorismate => Anthranilate + Pyruvate + L-Glutamate + H+  (cytosol)
   Genes: MCX8053785.1 and MCX8053786.1

9. N-(5-Phospho-D-ribosyl)anthranilate:pyrophosphate phosphoribosyl-transferase (rxn00791_c0), EC 2.4.2.18
   Anthranilate + PRPP => PPi + H+ + N-5-phosphoribosyl-anthranilate  (cytosol)
   Genes: MCX8053787.1

10. N-(5-Phospho-beta-D-ribosyl)anthranilate ketol-isomerase (rxn02508_c0), EC 5.3.1.24
   N-5-phosphoribosyl-anthranilate <=> 1-(2-carboxyphenylamino)-1-deoxyribulose 5-phosphate  (cytosol)
   Genes: MCX8053789.1

11. 1-(2-Carboxyphenylamino)-1-deoxy-D-ribulose-5-phosphate carboxy-lyase(cyclizing) (rxn02507_c0), EC 4.1.1.48
   H+ + 1-(2-carboxyphenylamino)-1-deoxyribulose 5-phosphate => H2O + CO2 + Indoleglycerol phosphate  (cytosol)
   Genes: MCX8053788.1

12. (1S,2R)-1-C-(indol-3-yl)glycerol 3-phosphate D-glyceraldehyde-3-phosphate-lyase (rxn01682_c0), EC 4.1.2.8, 4.2.1.20
   Indoleglycerol phosphate <=> Glyceraldehyde3-phosphate + indol  (cytosol)
   Genes: MCX8053790.1

13. L-serine hydro-lyase (adding indole; L-tryptophan-forming) (rxn00474_c0), EC 4.2.1.122, 4.2.1.20
   L-Serine + indol => L-Tryptophan + H2O  (cytosol)
   Genes: MCX8053790.1

14. Chorismate pyruvatemutase (rxn01256_c0), EC 5.4.99.5
   Chorismate => Prephenate  (cytosol)
   Genes: MCX8054019.1 or MCX8053137.1 or MCX8054019.1 or MCX8053137.1

15. Prephenate:NAD+ oxidoreductase(decarboxylating) (rxn01268_c0), EC 1.3.1.12
   NAD + Prephenate => NADH + p-hydroxyphenylpyruvate + CO2  (cytosol)
   Genes: MCX8053011.1 or MCX8052446.1

16. Prephenate:NADP+ oxidoreductase(decarboxylating) (rxn01269_c0), EC 1.3.1.13
   NADP + Prephenate => NADPH + CO2 + p-hydroxyphenylpyruvate  (cytosol)
   Genes: MCX8053011.1

17. prephenate hydro-lyase (decarboxylating; phenylpyruvate-forming) (rxn01000_c0), EC 4.2.1.51, 4.2.1.91
   H+ + Prephenate => Phenylpyruvate + H2O + CO2  (cytosol)
   Genes: MCX8054019.1 or MCX8053137.1 or MCX8054019.1 or MCX8053137.1

18. chorismate pyruvate-lyase (amino-accepting; anthranilate-forming) (rxn00726_c0), EC 4.1.3.27
   NH3 + Chorismate => H2O + Pyruvate + H+ + Anthranilate  (cytosol)
   Genes: MCX8053785.1 and MCX8053786.1